One subsystem of AGORA 1.03 Leminorella grimontii ATCC 33999 = DSM 5078, a genome-scale metabolic model of Leminorella grimontii ATCC 33999 = DSM 5078: 3 reactions and 3 genes.

reaction | equation | compartment | EC | gene rule | PMID
4-oxalocrotonate tautomerase | 2-Hydroxymuconate ⇌ 4-Oxalocrotonate | cytosol | - | g.206563.CDS.307 | -
4-carboxymuconolactone decarboxylase | 2-Carboxy-2,5-dihydro-5-oxofuran-2-acetate + H+ → 5-Oxo-4,5-dihydrofuran-2-acetate + CO2 | cytosol | 4.1.1.44 | g.206563.CDS.1344 | -
2-Carboxy-2,5-dihydro-5-oxofuran-2-acetate lyase (decyclizing) | 2-Carboxy-2,5-dihydro-5-oxofuran-2-acetate ⇌ 3-Carboxy-cis,cis-muconate + H+ | cytosol | - | g.206563.CDS.2868 | -

Subsystem: Benzoate degradation